L_lactis_310 (DriesClose/Validation-PaRMMoSaHN): erythritol biosynthesis II
Organism: an organism or community that the file does not name
4 reactions and 4 genes.

1. Ethanol:NADP+ oxidoreductase (rxn00536_c0), EC 1.1.1.2
   NADP + Ethanol <=> H+ + NADPH + Acetaldehyde  (cytosol)
   Genes: MAHDIM_12250

2. Glycerol:NADP+ oxidoreductase (rxn00765_c0), EC 1.1.1.2
   NADP + Glycerol <=> H+ + NADPH + D-Glyceraldehyde  (cytosol)
   Genes: MAHDIM_01965 or MAHDIM_02315 or MAHDIM_10890 or MAHDIM_12250

3. indole-3-ethanol:NADP+ oxidoreductase (rxn01939_c0), EC 1.1.1.2
   NADP + Tryptophol <=> H+ + NADPH + Indoleacetaldehyde  (cytosol)
   Genes: MAHDIM_12250

4. 6-Hydroxyhexanoate:NADP+ oxidoreductase (rxn03546_c0), EC 1.1.1.2
   NADP + 6-Hydroxyhexanoate <=> H+ + NADPH + 6-Oxohexanoate  (cytosol)
   Genes: MAHDIM_12250